octane oxidation in an organism or community that the file does not name
Subsystem of bsubtilis (hollowjellyfish0405/GEM-Analysis-gapseq-AlphaGEM-Zebrafish), a genome-scale metabolic model of an organism or community that the file does not name. It holds 56 reactions and 14 genes.

- H2O + NADP + 2,5-Dioxopentanoate <-> 2 H+ + 2-Oxoglutarate + NADPH in the cytosol. 2,5-dioxopentanoate:NADP+ 5-oxidoreductase (EC 1.2.1.26), encoded by sp_O06478_O06478 or sp_O34660_O34660 or sp_P39616_P39616 or sp_P39634_P39634 or sp_P42236_P42236 or sp_P42412_P42412 or sp_P46329_P46329 or sp_P71016_P71016 or sp_P94358_P94358 or sp_P94391_P94391 or sp_P94428_P94428. KEGG R00264; MetaNetX MNXR106443.
- H2O + NAD + Acetaldehyde -> 2 H+ + NADH + Acetate in the cytosol. Acetaldehyde:NAD+ oxidoreductase (EC 1.2.1.3, 1.1.1.70), encoded by sp_O06478_O06478 or sp_O34660_O34660 or sp_P39616_P39616 or sp_P39634_P39634 or sp_P42236_P42236 or sp_P42412_P42412 or sp_P46329_P46329 or sp_P71016_P71016 or sp_P94358_P94358 or sp_P94391_P94391 or sp_P94428_P94428. KEGG R00710; MetaNetX MNXR95749.
- 2 H+ + NADH + beta-Alanine <-> H2O + NAD + 3-Aminopropanal in the cytosol. 3-aminopropanal:NAD+ oxidoreductase (EC 1.2.1.3, 1.1.1.70), encoded by sp_O06478_O06478 or sp_O34660_O34660 or sp_P39616_P39616 or sp_P39634_P39634 or sp_P42236_P42236 or sp_P42412_P42412 or sp_P46329_P46329 or sp_P71016_P71016 or sp_P94358_P94358 or sp_P94391_P94391 or sp_P94428_P94428. KEGG R00904; MetaNetX MNXR95748.
- ATP + CoA + Butyrate -> PPi + H+ + AMP + Butyryl-CoA in the cytosol. Butanoate:CoA ligase (AMP-forming) (EC 6.2.1.3), encoded by sp_O07610_O07610 or sp_O31826_O31826 or sp_P94547_P94547. KEGG R01176; MetaNetX MNXR106852.
- ATP + CoA + Palmitate -> PPi + H+ + AMP + Palmitoyl-CoA in the cytosol. Palmitate:CoA ligase (AMP-forming) (EC 6.2.1.3), encoded by sp_O07610_O07610 or sp_O31826_O31826 or sp_P94547_P94547. KEGG R01280; MetaNetX MNXR99153.
- H2O + NAD + D-Glyceraldehyde -> 2 H+ + NADH + Glycerate in the cytosol. D-Glyceraldehyde:NAD+ oxidoreductase (EC 1.2.1.3, 1.1.1.70), encoded by sp_O06478_O06478 or sp_O34660_O34660 or sp_P39616_P39616 or sp_P39634_P39634 or sp_P42236_P42236 or sp_P42412_P42412 or sp_P46329_P46329 or sp_P71016_P71016 or sp_P94358_P94358 or sp_P94391_P94391 or sp_P94428_P94428. KEGG R01752; MetaNetX MNXR100310.
- H2O + NADP + 4-Aminobutanal -> 2 H+ + NADPH + GABA in the cytosol. 4-Aminobutyraldehyde:NAD+ oxidoreductase (EC 1.2.1.3, 1.1.1.70), encoded by sp_O06478_O06478 or sp_O34660_O34660 or sp_P39616_P39616 or sp_P39634_P39634 or sp_P42236_P42236 or sp_P42412_P42412 or sp_P46329_P46329 or sp_P71016_P71016 or sp_P94358_P94358 or sp_P94391_P94391 or sp_P94428_P94428. KEGG R01986; MetaNetX MNXR94991.
- H2O + NAD + 4-Aminobutanal -> 2 H+ + NADH + GABA in the cytosol. 4-aminobutanal:NAD+ 1-oxidoreductase (EC 1.2.1.3, 1.1.1.70), encoded by sp_O06478_O06478 or sp_O34660_O34660 or sp_P39616_P39616 or sp_P39634_P39634 or sp_P42236_P42236 or sp_P42412_P42412 or sp_P46329_P46329 or sp_P71016_P71016 or sp_P94358_P94358 or sp_P94391_P94391 or sp_P94428_P94428. KEGG R02549; MetaNetX MNXR95191.
- H2O + NAD + Indoleacetaldehyde <-> 2 H+ + NADH + Indoleacetate in the cytosol. Indole-3-acetaldehyde:NAD+ oxidoreductase (EC 1.2.1.3, 1.1.1.70), encoded by sp_O06478_O06478 or sp_O34660_O34660 or sp_P39616_P39616 or sp_P39634_P39634 or sp_P42236_P42236 or sp_P42412_P42412 or sp_P46329_P46329 or sp_P71016_P71016 or sp_P94358_P94358 or sp_P94391_P94391 or sp_P94428_P94428. KEGG R02678; MetaNetX MNXR95744.
- H2O + NAD + 2-Propyn-1-al <-> 2 H+ + NADH + Propynoate in the cytosol. 2-Propyn-1-al:NAD+ oxidoreductase (EC 1.2.1.3, 1.1.1.70), encoded by sp_O06478_O06478 or sp_O34660_O34660 or sp_P39616_P39616 or sp_P39634_P39634 or sp_P42236_P42236 or sp_P42412_P42412 or sp_P46329_P46329 or sp_P71016_P71016 or sp_P94358_P94358 or sp_P94391_P94391 or sp_P94428_P94428. KEGG R02940; MetaNetX MNXR107839.
- 2 H2O + NAD + Glucurone -> 3 H+ + NADH + D-Glucarate in the cytosol. D-Glucuronolactone:NAD+ oxidoreductase (EC 1.2.1.3, 1.1.1.70), encoded by sp_O06478_O06478 or sp_O34660_O34660 or sp_P39616_P39616 or sp_P39634_P39634 or sp_P42236_P42236 or sp_P42412_P42412 or sp_P46329_P46329 or sp_P71016_P71016 or sp_P94358_P94358 or sp_P94391_P94391 or sp_P94428_P94428. KEGG R02957; MetaNetX MNXR95753.
- H2O + NAD + 4-Trimethylammoniobutanal <-> 2 H+ + NADH + gamma-butyrobetaine in the cytosol. 4-Trimethylammoniobutanal:NAD+ 1-oxidoreductase (EC 1.2.1.47), encoded by sp_O06478_O06478 or sp_O34660_O34660 or sp_P39616_P39616 or sp_P39634_P39634 or sp_P42236_P42236 or sp_P42412_P42412 or sp_P46329_P46329 or sp_P71016_P71016 or sp_P94358_P94358 or sp_P94391_P94391 or sp_P94428_P94428. KEGG R03283; MetaNetX MNXR108074.
- H2O + NAD + Protocatechuatealdehyde <-> 2 H+ + NADH + Homoprotocatechuate in the cytosol. 3,4-Dihydroxyphenylacetaldehyde:NAD+ oxidoreductase (EC 1.2.1.29), encoded by sp_O06478_O06478 or sp_O34660_O34660 or sp_P39616_P39616 or sp_P39634_P39634 or sp_P42236_P42236 or sp_P42412_P42412 or sp_P46329_P46329 or sp_P71016_P71016 or sp_P94358_P94358 or sp_P94391_P94391 or sp_P94428_P94428. KEGG R03300; MetaNetX MNXR94831.
- H2O + NAD + 3-Oxo-2-methylpropanoate <-> 2 H+ + NADH + Methylmalonate in the cytosol. (S)-Methylmalonate semialdehyde:NAD+ oxidoreductase (EC 1.2.1.3, 1.1.1.70), encoded by sp_O06478_O06478 or sp_O34660_O34660 or sp_P39616_P39616 or sp_P39634_P39634 or sp_P42236_P42236 or sp_P42412_P42412 or sp_P46329_P46329 or sp_P71016_P71016 or sp_P94358_P94358 or sp_P94391_P94391 or sp_P94428_P94428.
- H2O + NAD + Imidazole acetaldehyde <-> 2 H+ + NADH + 4-Imidazoleacetate in the cytosol. Imidazole acetaldehyde:NAD+ oxidoreductase (EC 1.2.1.3, 1.1.1.70), encoded by sp_O06478_O06478 or sp_O34660_O34660 or sp_P39616_P39616 or sp_P39634_P39634 or sp_P42236_P42236 or sp_P42412_P42412 or sp_P46329_P46329 or sp_P71016_P71016 or sp_P94358_P94358 or sp_P94391_P94391 or sp_P94428_P94428. KEGG R04065; MetaNetX MNXR95745.
- H2O + NAD + 3alpha,7alpha-Dihydroxy-5beta-cholestan-26-al <-> 2 H+ + NADH + 3alpha,7alpha-Dihydroxy-5beta-cholestanate in the cytosol. 3alpha,7alpha-Dihydroxy-5beta-cholestan-26-al:NAD+ oxidoreductase (EC 1.2.1.3, 1.1.1.70), encoded by sp_O06478_O06478 or sp_O34660_O34660 or sp_P39616_P39616 or sp_P39634_P39634 or sp_P42236_P42236 or sp_P42412_P42412 or sp_P46329_P46329 or sp_P71016_P71016 or sp_P94358_P94358 or sp_P94391_P94391 or sp_P94428_P94428. KEGG R04506; MetaNetX MNXR108934.
- H2O + NAD + 3,4-Dihydroxymandelaldehyde <-> 2 H+ + NADH + Dihydroxymandelic acid in the cytosol. 3,4-Dihydroxymandelaldehyde:NAD+ oxidoreductase (EC 1.2.1.3, 1.1.1.70), encoded by sp_O06478_O06478 or sp_O34660_O34660 or sp_P39616_P39616 or sp_P39634_P39634 or sp_P42236_P42236 or sp_P42412_P42412 or sp_P46329_P46329 or sp_P71016_P71016 or sp_P94358_P94358 or sp_P94391_P94391 or sp_P94428_P94428. KEGG R04882; MetaNetX MNXR109188.
- H2O + NAD + 3-Methoxy-4-hydroxyphenylglycolaldehyde <-> 2 H+ + NADH + Vanillylmandelic acid in the cytosol. 3-Methoxy-4-hydroxyphenylglycolaldehyde:NAD+ oxidoreductase (EC 1.2.1.3, 1.1.1.70), encoded by sp_O06478_O06478 or sp_O34660_O34660 or sp_P39616_P39616 or sp_P39634_P39634 or sp_P42236_P42236 or sp_P42412_P42412 or sp_P46329_P46329 or sp_P71016_P71016 or sp_P94358_P94358 or sp_P94391_P94391 or sp_P94428_P94428. KEGG R04891; MetaNetX MNXR109196.
- H2O + NAD + 5-Hydroxyindoleacetaldehyde <-> 2 H+ + NADH + 5-Hydroxyindoleacetate in the cytosol. 5-Hydroxyindoleacetaldehyde:NAD+ oxidoreductase (EC 1.2.1.3, 1.1.1.70), encoded by sp_O06478_O06478 or sp_O34660_O34660 or sp_P39616_P39616 or sp_P39634_P39634 or sp_P42236_P42236 or sp_P42412_P42412 or sp_P46329_P46329 or sp_P71016_P71016 or sp_P94358_P94358 or sp_P94391_P94391 or sp_P94428_P94428. KEGG R04903; MetaNetX MNXR109205.
- H2O + NAD + N4-Acetylaminobutanal <-> 2 H+ + NADH + 4-Acetamidobutanoate in the cytosol. N4-Acetylaminobutanal:NAD+ oxidoreductase (EC 1.2.1.3, 1.1.1.70), encoded by sp_O06478_O06478 or sp_O34660_O34660 or sp_P39616_P39616 or sp_P39634_P39634 or sp_P42236_P42236 or sp_P42412_P42412 or sp_P46329_P46329 or sp_P71016_P71016 or sp_P94358_P94358 or sp_P94391_P94391 or sp_P94428_P94428. KEGG R05050; MetaNetX MNXR101805.
- H2O + NAD + 2-Chloroethanal <-> 2 H+ + NADH + Chloroacetic acid in the cytosol. Chloroacetaldehyde:NAD+ oxidoreductase (EC 1.2.1.3, 1.1.1.70), encoded by sp_O06478_O06478 or sp_O34660_O34660 or sp_P39616_P39616 or sp_P39634_P39634 or sp_P42236_P42236 or sp_P42412_P42412 or sp_P46329_P46329 or sp_P71016_P71016 or sp_P94358_P94358 or sp_P94391_P94391 or sp_P94428_P94428. KEGG R05286; MetaNetX MNXR109457.
- H2O + NAD + Perillaldehyde <-> 2 H+ + NADH + Perillic acid in the cytosol. Aldehyde:NAD+ oxidoreductase (EC 1.2.1.3, 1.1.1.70), encoded by sp_O06478_O06478 or sp_O34660_O34660 or sp_P39616_P39616 or sp_P39634_P39634 or sp_P42236_P42236 or sp_P42412_P42412 or sp_P46329_P46329 or sp_P71016_P71016 or sp_P94358_P94358 or sp_P94391_P94391 or sp_P94428_P94428. KEGG R06366; MetaNetX MNXR110183.
- ATP + CoA + fa1 -> PPi + AMP + fa1coa in the cytosol. FACOAL140(ISO) (EC 6.2.1.3), encoded by sp_O07610_O07610 or sp_O31826_O31826 or sp_P94547_P94547.
- ATP + CoA + fa4 -> PPi + AMP + fa4coa in the cytosol. FACOAL150(anteiso) (EC 6.2.1.3), encoded by sp_O07610_O07610 or sp_O31826_O31826 or sp_P94547_P94547.
- ATP + CoA + fa3 -> PPi + AMP + fa3coa in the cytosol. FACOAL150(ISO) (EC 6.2.1.3), encoded by sp_O07610_O07610 or sp_O31826_O31826 or sp_P94547_P94547.
- ATP + CoA + fa6 -> PPi + AMP + fa6coa in the cytosol. FACOAL160(ISO) (EC 6.2.1.3), encoded by sp_O07610_O07610 or sp_O31826_O31826 or sp_P94547_P94547.
- ATP + CoA + fa12 -> PPi + AMP + fa12coa in the cytosol. FACOAL170(anteiso) (EC 6.2.1.3), encoded by sp_O07610_O07610 or sp_O31826_O31826 or sp_P94547_P94547.
- ATP + CoA + fa11 -> PPi + AMP + fa11coa in the cytosol. FACOAL170(ISO) (EC 6.2.1.3), encoded by sp_O07610_O07610 or sp_O31826_O31826 or sp_P94547_P94547.
- ATP + CoA + Myristic acid -> PPi + H+ + AMP + Myristoyl-CoA in the cytosol. acyl-coenzyme A ligase (EC 6.2.1.3), encoded by sp_O07610_O07610 or sp_O31826_O31826 or sp_P94547_P94547.
- ATP [cytosol] + CoA [cytosol] + H+ [extracellular space] + Decanoate [extracellular space] -> PPi [cytosol] + 2 H+ [cytosol] + AMP [cytosol] + Decanoyl-CoA [cytosol]. fatty-acid-CoA ligase (decanoate transport via vectoral Co-A coupling) (EC 6.2.1.3), encoded by sp_O07610_O07610 or sp_O31826_O31826 or sp_P94547_P94547.
- ATP [cytosol] + CoA [cytosol] + H+ [extracellular space] + ddca [extracellular space] -> PPi [cytosol] + 2 H+ [cytosol] + AMP [cytosol] + Lauroyl-CoA [cytosol]. fatty-acid-CoA ligase (dodecanoate transport via vectoral Co-A coupling) (EC 6.2.1.3), encoded by sp_O07610_O07610 or sp_O31826_O31826 or sp_P94547_P94547.
- ATP [cytosol] + CoA [cytosol] + H+ [extracellular space] + Myristic acid [extracellular space] -> PPi [cytosol] + 2 H+ [cytosol] + AMP [cytosol] + Myristoyl-CoA [cytosol]. fatty-acid-CoA ligase (tetradecanoate transport via vectoral Co-A coupling) (EC 6.2.1.3), encoded by sp_O07610_O07610 or sp_O31826_O31826 or sp_P94547_P94547.
- ATP [cytosol] + CoA [cytosol] + H+ [extracellular space] + tetradecenoate [extracellular space] -> PPi [cytosol] + H+ [cytosol] + AMP [cytosol] + Tetradecenoyl-CoA [cytosol]. fatty-acid-CoA ligase (tetradecenoate transport via vectoral Co-A coupling) (EC 6.2.1.3), encoded by sp_O07610_O07610 or sp_O31826_O31826 or sp_P94547_P94547.
- ATP [cytosol] + CoA [cytosol] + H+ [extracellular space] + Palmitate [extracellular space] -> PPi [cytosol] + 2 H+ [cytosol] + AMP [cytosol] + Palmitoyl-CoA [cytosol]. fatty-acid-CoA ligase (hexadecanoate transport via vectoral Co-A coupling) (EC 6.2.1.3), encoded by sp_O07610_O07610 or sp_O31826_O31826 or sp_P94547_P94547.
- ATP [cytosol] + CoA [cytosol] + H+ [extracellular space] + hexadecenoate [extracellular space] -> PPi [cytosol] + H+ [cytosol] + AMP [cytosol] + Hexadecenoyl-CoA [cytosol]. fatty-acid-CoA ligase (hexadecenoate transport via vectoral Co-A coupling) (EC 6.2.1.3), encoded by sp_O07610_O07610 or sp_O31826_O31826 or sp_P94547_P94547.
- ATP [cytosol] + CoA [cytosol] + H+ [extracellular space] + ocdca [extracellular space] -> PPi [cytosol] + 2 H+ [cytosol] + AMP [cytosol] + strcoa [cytosol]. fatty-acid-CoA ligase (octadecanoate transport via vectoral Co-A coupling) (EC 6.2.1.3), encoded by sp_O07610_O07610 or sp_O31826_O31826 or sp_P94547_P94547.
- ATP [cytosol] + CoA [cytosol] + H+ [extracellular space] + octadecenoate [extracellular space] -> PPi [cytosol] + H+ [cytosol] + AMP [cytosol] + Octadecenoyl-CoA [cytosol]. fatty-acid-CoA ligase (octadecenoate transport via vectoral Co-A coupling) (EC 6.2.1.3), encoded by sp_O07610_O07610 or sp_O31826_O31826 or sp_P94547_P94547.
- ATP [cytosol] + CoA [cytosol] + H+ [extracellular space] + Hexanoate [extracellular space] -> PPi [cytosol] + 2 H+ [cytosol] + AMP [cytosol] + Hexanoyl-CoA [cytosol]. fatty-acid-CoA ligase (hexanoate transport via vectoral Co-A coupling) (EC 6.2.1.3), encoded by sp_O07610_O07610 or sp_O31826_O31826 or sp_P94547_P94547.
- ATP [cytosol] + CoA [cytosol] + H+ [extracellular space] + octanoate [extracellular space] -> PPi [cytosol] + 2 H+ [cytosol] + AMP [cytosol] + Octanoyl-CoA [cytosol]. fatty-acid-CoA ligase (octanoate transport via vectoral Co-A coupling) (EC 6.2.1.3), encoded by sp_O07610_O07610 or sp_O31826_O31826 or sp_P94547_P94547.
- ATP + CoA + octadecynoate -> PPi + AMP + Octadecynoyl-CoA in the cytosol. fatty-acid--CoA ligase (octadecynoate) (EC 6.2.1.3), encoded by sp_O07610_O07610 or sp_O31826_O31826 or sp_P94547_P94547.
- ATP + CoA + ocdca -> PPi + H+ + AMP + strcoa in the cytosol. acyl-coenzyme A ligase (EC 6.2.1.3), encoded by sp_O07610_O07610 or sp_O31826_O31826 or sp_P94547_P94547. MetaNetX MNXR99164.
- ATP + CoA + ddca -> PPi + H+ + AMP + Lauroyl-CoA in the cytosol. acyl-coenzyme A ligase (EC 6.2.1.3), encoded by sp_O07610_O07610 or sp_O31826_O31826 or sp_P94547_P94547. MetaNetX MNXR120051.
- ATP + CoA + Decanoate -> PPi + H+ + AMP + Decanoyl-CoA in the cytosol. fatty-acid--CoA ligase (decanoate), peroxisomal (EC 6.2.1.3), encoded by sp_O07610_O07610 or sp_O31826_O31826 or sp_P94547_P94547. MetaNetX MNXR118203.
- H2O + NAD + octanal <-> 2 H+ + NADH + octanoate in the cytosol. 1-octanal dehydrogenase (NAD+) (EC 1.2.1.3, 1.1.1.70), encoded by sp_O06478_O06478 or sp_O34660_O34660 or sp_P39616_P39616 or sp_P39634_P39634 or sp_P42236_P42236 or sp_P42412_P42412 or sp_P46329_P46329 or sp_P71016_P71016 or sp_P94358_P94358 or sp_P94391_P94391 or sp_P94428_P94428. MetaNetX MNXR95760.
- ATP + CoA + octanoate -> PPi + H+ + AMP + Octanoyl-CoA in the cytosol. octanoyl-CoA ligase (EC 6.2.1.3), encoded by sp_O07610_O07610 or sp_O31826_O31826 or sp_P94547_P94547. MetaNetX MNXR99205.
- H2O + NAD + 1-Octanal <-> 2 H+ + NADH + octanoate in the cytosol. fatty aldehyde dehydrogenase (EC 1.2.1.3, 1.1.1.70), encoded by sp_O06478_O06478 or sp_O34660_O34660 or sp_P39616_P39616 or sp_P39634_P39634 or sp_P42236_P42236 or sp_P42412_P42412 or sp_P46329_P46329 or sp_P71016_P71016 or sp_P94358_P94358 or sp_P94391_P94391 or sp_P94428_P94428.
- ATP + CoA + Fatty acid (Iso-C16:1) <-> PPi + H+ + AMP + Iso-C16:1 CoA in the cytosol. fatty-acid--CoA ligase (Iso-C16:1) (EC 6.2.1.3), encoded by sp_O07610_O07610 or sp_O31826_O31826 or sp_P94547_P94547.
- ATP + CoA + Fatty acid (Anteiso-C17:1) <-> PPi + H+ + AMP + Anteiso-C17:1 CoA in the cytosol. fatty-acid--CoA ligase (anteiso-C17:1) (EC 6.2.1.3), encoded by sp_O07610_O07610 or sp_O31826_O31826 or sp_P94547_P94547.
- ATP + CoA + Fatty acid (Iso-C17:1) <-> PPi + H+ + AMP + Iso-C17:1 CoA in the cytosol. fatty-acid--CoA ligase (Iso-C17:1) (EC 6.2.1.3), encoded by sp_O07610_O07610 or sp_O31826_O31826 or sp_P94547_P94547.
- ATP + CoA + fa1 -> PPi + AMP + Iso-C14:0 CoA in the cytosol. fatty-acid--CoA ligase (Iso-C14:0) (EC 6.2.1.3), encoded by sp_O07610_O07610 or sp_O31826_O31826 or sp_P94547_P94547.
- ATP + CoA + fa4 -> PPi + AMP + Anteiso-C15:0 CoA in the cytosol. fatty-acid--CoA ligase (anteiso-C15:0) (EC 6.2.1.3), encoded by sp_O07610_O07610 or sp_O31826_O31826 or sp_P94547_P94547.
- ATP + CoA + fa3 -> PPi + AMP + Iso-C15:0 CoA in the cytosol. fatty-acid--CoA ligase (Iso-C15:0) (EC 6.2.1.3), encoded by sp_O07610_O07610 or sp_O31826_O31826 or sp_P94547_P94547.
- ATP + CoA + fa6 -> PPi + AMP + Iso-C16:0 CoA in the cytosol. fatty-acid--CoA ligase (Iso-C16:0) (EC 6.2.1.3), encoded by sp_O07610_O07610 or sp_O31826_O31826 or sp_P94547_P94547.
- ATP + CoA + fa11 -> PPi + AMP + Iso-C17:0 CoA in the cytosol. fatty-acid--CoA ligase (Iso-C17:0) (EC 6.2.1.3), encoded by sp_O07610_O07610 or sp_O31826_O31826 or sp_P94547_P94547.
- ATP + CoA + Oleate -> PPi + H+ + AMP + cis-octadec-9-enoyl-coa in the cytosol. acyl coa transferase (c18:1(c9)) (EC 6.2.1.3), encoded by sp_O07610_O07610 or sp_O31826_O31826 or sp_P94547_P94547. MetaNetX MNXR122919.
- H2O + NAD + 3-Butyn-1-al <-> 2 H+ + NADH + 3-Butynoate in the cytosol. 3-Butyn-1-al:NAD+ oxidoreductase (EC 1.2.1.3, 1.1.1.70), encoded by sp_O06478_O06478 or sp_O34660_O34660 or sp_P39616_P39616 or sp_P39634_P39634 or sp_P42236_P42236 or sp_P42412_P42412 or sp_P46329_P46329 or sp_P71016_P71016 or sp_P94358_P94358 or sp_P94391_P94391 or sp_P94428_P94428.

Genes: sp_O06478_O06478, sp_O34660_O34660, sp_P39616_P39616, sp_P39634_P39634, sp_P42236_P42236, sp_P42412_P42412, sp_P46329_P46329, sp_P71016_P71016, sp_P94358_P94358, sp_P94391_P94391, sp_P94428_P94428, sp_O07610_O07610, sp_O31826_O31826, sp_P94547_P94547